Fatty acid biosynthesis in Ruminococcus sp. A254.MGS-254 & CAG:254 (metagenomic species pangenome msp_0178)
Subsystem of Gut microbiome atlas model msp_0178, a genome-scale metabolic model of Ruminococcus sp. A254.MGS-254 & CAG:254 (metagenomic species pangenome msp_0178). It holds 44 reactions.
The model file names no subsystems; reactions are grouped by the subsystem or pathway that their identifiers have in BiGG, VMH, KEGG or MetaCyc, so a group may be only a fragment of its pathway.

reaction | equation | compartment | EC | gene rule | PMID
rxn00533: Acetyl-CoA:carbon-dioxide ligase (ADP-forming) | ATP + Acetyl-CoA + H2CO3 <=> ADP + Phosphate + H+ + Malonyl-CoA | cytosol | 6.4.1.2 | - | -
rxn05465: malonyl-ACP:[acyl-carrier-protein] transferase | Malonyl-CoA + ACP <=> CoA + Malonyl-acyl-carrierprotein- | cytosol | 2.3.1.0, 2.3.1.39, 2.3.1.85, 2.3.1.86 | - | -
rxn05343: Octanoyl-[acyl-carrier protein]:malonyl-[acyl-carrier-protein] | H+ + Octanoyl-ACP + Malonyl-acyl-carrierprotein- => CO2 + 3-oxodecanoyl-acp + ACP | cytosol | 2.3.1.41, 2.3.1.85, 2.3.1.86, 2.3.1.179, 2.3.1.180 | - | -
rxn05338: (3R)-3-Hydroxydecanoyl-[acyl-carrier-protein]:NADP+ oxidoreductase | NADPH + H+ + 3-oxodecanoyl-acp => NADP + (R)-3-Hydroxydecanoyl-[acyl-carrier protein] | cytosol | 1.1.1.100, 2.3.1.85, 2.3.1.86 | - | -
rxn05333: (3R)-3-Hydroxybutanoyl-[acyl-carrier-protein] hydro-lyase | (R)-3-Hydroxydecanoyl-[acyl-carrier protein] <=> H2O + (2E)-Decenoyl-[acp] | cytosol | 2.3.1.85, 2.3.1.86, 4.2.1.58, 4.2.1.60, 4.2.1.61 | - | -
rxn05327: Decanoyl-[acyl-carrier protein]:malonyl-CoA | NADH + H+ + (2E)-Decenoyl-[acp] => NAD + Decanoyl-ACP | cytosol | 1.3.1.9, 2.3.1.86 | - | -
rxn05348: Decanoyl-[acyl-carrier protein]:malonyl-[acyl-carrier-protein] | H+ + Decanoyl-ACP + Malonyl-acyl-carrierprotein- => CO2 + 3-oxododecanoyl-acp + ACP | cytosol | 2.3.1.41, 2.3.1.85, 2.3.1.86, 2.3.1.179, 2.3.1.180 | - | -
rxn05340: (3R)-3-Hydroxydodecanoyl-[acyl-carrier-protein]:NADP+ oxidoreductase | NADPH + H+ + 3-oxododecanoyl-acp => NADP + D-3-Hydroxydodecanoyl-[acp] | cytosol | 1.1.1.100, 2.3.1.85, 2.3.1.86 | - | -
rxn05331: (3R)-3-Hydroxybutanoyl-[acyl-carrier-protein] hydro-lyase | D-3-Hydroxydodecanoyl-[acp] <=> H2O + (2E)-Dodecenoyl-[acp] | cytosol | 2.3.1.85, 2.3.1.86, 4.2.1.58, 4.2.1.60, 4.2.1.61 | - | -
rxn05324: Dodecanoyl-[acyl-carrier protein]:malonyl-CoA | NADH + H+ + (2E)-Dodecenoyl-[acp] => NAD + Dodecanoyl-ACP | cytosol | 1.3.1.9, 2.3.1.86 | - | -
rxn05345: dodecanoyl-[acyl-carrier-protein]:malonyl-[acyl-carrier-protein] | H+ + Dodecanoyl-ACP + Malonyl-acyl-carrierprotein- => CO2 + 3-oxotetradecanoyl-acp + ACP | cytosol | 2.3.1.41, 2.3.1.85, 2.3.1.86, 2.3.1.179, 2.3.1.180 | - | -
rxn05342: (3R)-3-Hydroxytetradecanoyl-[acyl-carrier-protein]:NADP+ | NADPH + H+ + 3-oxotetradecanoyl-acp => NADP + HMA | cytosol | 1.1.1.100, 2.3.1.85, 2.3.1.86 | - | -
rxn05335: (3R)-3-Hydroxypalmitoyl-[acyl-carrier-protein] hydro-lyase | HMA <=> H2O + (2E)-Tetradecenoyl-[acp] | cytosol | 2.3.1.85, 2.3.1.86, 4.2.1.61 | - | -
rxn05323: Tetradecanoyl-[acyl-carrier protein]:malonyl-CoA | NADH + H+ + (2E)-Tetradecenoyl-[acp] => NAD + Myristoyl-ACP | cytosol | 1.3.1.9, 2.3.1.86 | - | -
rxn05344: Tetradecanoyl-[acyl-carrier protein]:malonyl-[acyl-carrier-protein] | H+ + Myristoyl-ACP + Malonyl-acyl-carrierprotein- => CO2 + 3-oxohexadecanoyl-acp + ACP | cytosol | 2.3.1.41, 2.3.1.85, 2.3.1.86, 2.3.1.179, 2.3.1.180 | - | -
rxn05336: (3R)-3-Hydroxypalmitoyl-[acyl-carrier-protein]:NADP+ oxidoreductase | NADPH + H+ + 3-oxohexadecanoyl-acp => NADP + R-3-hydroxypalmitoyl-acyl-carrierprotein- | cytosol | 1.1.1.100, 2.3.1.85, 2.3.1.86 | - | -
rxn05332: (3R)-3-Hydroxypalmitoyl-[acyl-carrier-protein] hydro-lyase | R-3-hydroxypalmitoyl-acyl-carrierprotein- <=> H2O + (2E)-Hexadecenoyl-[acp] | cytosol | 2.3.1.85, 2.3.1.86, 4.2.1.61 | - | -
rxn05328: Hexadecanoyl-[acyl-carrier protein]:malonyl-CoA | NADH + H+ + (2E)-Hexadecenoyl-[acp] => NAD + hexadecanoyl-acp | cytosol | 1.3.1.9, 2.3.1.86 | - | -
rxn05354: Hexadecanoyl-[acyl-carrier protein:malonyl-CoA | NADPH + H+ + (2E)-Hexadecenoyl-[acp] => NADP + hexadecanoyl-acp | cytosol | 1.3.1.10, 2.3.1.85 | - | -
rxn05351: Tetradecanoyl-[acyl-carrier protein]:malonyl-CoA | NADPH + H+ + (2E)-Tetradecenoyl-[acp] => NADP + Myristoyl-ACP | cytosol | 1.3.1.10, 2.3.1.85 | - | -
rxn06556: Dodecanoyl-[acyl-carrier-protein] hydrolase | H2O + Dodecanoyl-ACP => H+ + ddca + ACP | cytosol | 3.1.2.21, 3.1.2.14 | - | -
rxn05355: Dodecanoyl-[acyl-carrier protein]: malonyl-CoA | NADPH + H+ + (2E)-Dodecenoyl-[acp] => NADP + Dodecanoyl-ACP | cytosol | 1.3.1.10, 2.3.1.85 | - | -
rxn08433: fatty-acyl-ACP hydrolase | H2O + Decanoyl-ACP => H+ + Decanoate + ACP | cytosol | 3.1.2.14, 3.1.2.- | - | -
rxn05356: Decanoyl-[acyl-carrier protein]:malonyl-CoA | NADPH + H+ + (2E)-Decenoyl-[acp] => NADP + Decanoyl-ACP | cytosol | 1.3.1.10, 2.3.1.85 | - | -
rxn05346: butyryl-[acyl-carrier protein]:malonyl-[acyl-carrier-protein] | H+ + Butyryl-ACP + Malonyl-acyl-carrierprotein- => CO2 + 3-Oxohexanoyl-[acp] + ACP | cytosol | 2.3.1.41, 2.3.1.85, 2.3.1.86, 2.3.1.179, 2.3.1.180 | - | -
rxn05337: (3R)-3-Hydroxyhexanoyl-[acyl-carrier-protein]:NADP+ oxidoreductase | NADPH + H+ + 3-Oxohexanoyl-[acp] => NADP + D-3-Hydroxyhexanoyl-[acp] | cytosol | 1.1.1.100, 2.3.1.85, 2.3.1.86 | - | -
rxn05330: (3R)-3-Hydroxybutanoyl-[acyl-carrier-protein] hydro-lyase | D-3-Hydroxyhexanoyl-[acp] <=> H2O + (2E)-Hexenoyl-[acp] | cytosol | 2.3.1.85, 2.3.1.86, 4.2.1.58 | - | -
rxn05326: Hexanoyl-[acyl-carrier protein]:malonyl-CoA | NADH + H+ + (2E)-Hexenoyl-[acp] => NAD + Hexanoyl-ACP | cytosol | 1.3.1.9, 2.3.1.86 | - | -
rxn05350: hexanoyl-[acyl-carrier protein]:malonyl-[acyl-carrier-protein] | H+ + Hexanoyl-ACP + Malonyl-acyl-carrierprotein- => CO2 + 3-oxooctanoyl-acp + ACP | cytosol | 2.3.1.41, 2.3.1.85, 2.3.1.86, 2.3.1.179, 2.3.1.180 | - | -
rxn05341: (3R)-3-Hydroxyoctanoyl-[acyl-carrier-protein]:NADP+ oxidoreductase | NADPH + H+ + 3-oxooctanoyl-acp => NADP + (R)-3-Hydroxyoctanoyl-[acyl-carrier protein] | cytosol | 1.1.1.100, 2.3.1.85, 2.3.1.86 | - | -
rxn05334: (3R)-3-Hydroxybutanoyl-[acyl-carrier-protein] hydro-lyase | (R)-3-Hydroxyoctanoyl-[acyl-carrier protein] <=> H2O + (2E)-Octenoyl-[acp] | cytosol | 2.3.1.85, 2.3.1.86, 4.2.1.58, 4.2.1.59, 4.2.1.61 | - | -
rxn05325: Octanoyl-[acyl-carrier protein]:malonyl-CoA | NADH + H+ + (2E)-Octenoyl-[acp] => NAD + Octanoyl-ACP | cytosol | 1.3.1.9, 2.3.1.86 | - | -
rxn08438: fatty-acyl-ACP hydrolase | H2O + Octanoyl-ACP => H+ + octanoate + ACP | cytosol | 3.1.2.14, 3.1.2.- | - | -
rxn05352: Octanoyl-[acyl-carrier protein]:malonyl-CoA | NADPH + H+ + (2E)-Octenoyl-[acp] => NADP + Octanoyl-ACP | cytosol | 1.3.1.10, 2.3.1.85 | - | -
rxn05357: Hexanoyl-[acyl-carrier protein]:oxoacyl- and enoyl-reducing and | NADPH + H+ + (2E)-Hexenoyl-[acp] => NADP + Hexanoyl-ACP | cytosol | 1.3.1.10, 2.3.1.85 | - | -
rxn05347: Acyl-[acyl-carrier-protein]:malonyl-[acyl-carrier-protein] | H+ + Malonyl-acyl-carrierprotein- + Acetyl-ACP => CO2 + Acetoacetyl-ACP + ACP | cytosol | 2.3.1.41, 2.3.1.85, 2.3.1.86, 2.3.1.179, 2.3.1.180 | - | -
rxn05339: (3R)-3-Hydroxybutanoyl-[acyl-carrier protein]:NADP+ oxidoreductase | NADP + (R)-3-Hydroxybutanoyl-[acyl-carrier protein] <=> NADPH + H+ + Acetoacetyl-ACP | cytosol | 1.1.1.100, 2.3.1.85, 2.3.1.86 | - | -
rxn00947: Palmitate:CoA ligase (AMP-forming) | ATP + CoA + H+ + Palmitate => PPi + AMP + Palmitoyl-CoA | cytosol | 6.2.1.3 | - | -
rxn05329: (3R)-3-Hydroxybutanoyl-[acyl-carrier-protein] hydro-lyase | (R)-3-Hydroxybutanoyl-[acyl-carrier protein] <=> H2O + But-2-enoyl-[acyl-carrier protein] | cytosol | 4.2.1.58 | - | -
rxn05322: Butyryl-[acyl-carrier protein]:malonyl-CoA | NADH + H+ + But-2-enoyl-[acyl-carrier protein] => NAD + Butyryl-ACP | cytosol | 1.3.1.9, 2.3.1.86 | - | -
rxn05353: Butyryl-[acyl-carrier protein]:malonyl-CoA | NADPH + H+ + But-2-enoyl-[acyl-carrier protein] => NADP + Butyryl-ACP | cytosol | 1.3.1.10 | - | -
rxn07577: 3oxoacyl-acp reductase (c18:0) | NADPH + H+ + 3-Oxostearoyl-[acp] => NADP + 3-Hydroxystearoyl-[acp] | cytosol | 1.1.1.100 | - | -
rxn07578: 3hydroxyacyl-acp dehydratase (c18:0) | H2O + (2E)-Octadecenoyl-[acp] => 3-Hydroxystearoyl-[acp] | cytosol | 4.2.1.- | - | -
rxn07579 | NADH + H+ + (2E)-Octadecenoyl-[acp] => NAD + Stearoyl-[acyl-carrier protein] | cytosol | 1.3.1.- | - | -